Nucleotide Metabolism in Intestinimonas butyriciproducens AF211
Subsystem of EMBL GEMs Intestinimonas butyriciproducens AF211, a genome-scale metabolic model of Intestinimonas butyriciproducens AF211. It holds 3 reactions and 3 genes.
The model file names no subsystems; reactions are grouped by the subsystem or pathway that their identifiers have in BiGG, VMH, KEGG or MetaCyc, so a group may be only a fragment of its pathway.

1. Adenylate kinase (Inorganic triphosphate), EC 2.7.4.3
   AMP + Inorganic triphosphate <=> ADP + Diphosphate  (cytosol)
   Genes: SRB521_RS14180 [WP_033116892_1]

2. CMP deaminase, EC 3.5.4.12
   CMP + H+ + H2O => Ammonium + UMP  (cytosol)
   Genes: SRB521_RS01285 [WP_033117038_1]

3. CTP synthase  NH3, EC 6.3.4.2
   ATP + Ammonium + UTP => ADP + CTP + 2 H+ + Phosphate  (cytosol)
   Genes: SRB521_RS12855 [WP_033117347_1]